Arginine and proline metabolism in Corynebacterium glutamicum ATCC 13032
Subsystem of eciCG875 (xueliang20/MPECMM), a genome-scale metabolic model of Corynebacterium glutamicum ATCC 13032. It holds 50 reactions.
The model file names no subsystems; reactions are grouped by the subsystem or pathway that their identifiers have in BiGG, VMH, KEGG or MetaCyc, so a group may be only a fragment of its pathway.

1. Adenosylmethionine decarboxylase, EC 4.1.1.50
   H+ + S-Adenosyl-L-methionine → CO2 + S-Adenosylmethioninamine  (cytosol)

2. Aminopropylcadaverine synthase, EC 2.5.1, 2.5.1.16
   S-Adenosylmethioninamine + 1,5-Diaminopentane → H+ + 5-Methylthioadenosine + N-3-aminopropyl-1,5-diaminopentane  (cytosol) Closed in the default model.

3. Methylthioadenosine nucleosidase, EC 3.2.2.16, 3.2.2.9
   H2O + 5-Methylthioadenosine → Adenine + 5-Methylthio-D-ribose  (cytosol) Closed in the default model.

4. 5  methylthioadenosine phosphorylase, EC 2.4.2.28
   Phosphate + 5-Methylthioadenosine → Adenine + 5-Methylthio-5-deoxy-D-ribose 1-phosphate  (cytosol) Closed in the default model.

5. Methylthioadenosine nucleosidase, EC 3.2.2.16, 3.2.2.9
   H2O [cytosol] + 5-Methylthioadenosine [cytosol] + 9.41907e-05 prot_Q8NLY4 → Adenine [cytosol] + 5-Methylthio-D-ribose [cytosol]

6. 5  methylthioadenosine phosphorylase, EC 2.4.2.28
   Phosphate [cytosol] + 5-Methylthioadenosine [cytosol] + 5.91884e-06 prot_P94338 → Adenine [cytosol] + 5-Methylthio-5-deoxy-D-ribose 1-phosphate [cytosol]

7. Spermidine synthase, EC 2.5.1.16
   S-Adenosylmethioninamine [cytosol] + Putrescine [cytosol] + 0.000214932 prot_Q8NM77 → H+ [cytosol] + 5-Methylthioadenosine [cytosol] + Spermidine [cytosol]

8. Aminopropylcadaverine synthase, EC 2.5.1, 2.5.1.16
   S-Adenosylmethioninamine [cytosol] + 1,5-Diaminopentane [cytosol] + 0.000214932 prot_Q8NM77 → H+ [cytosol] + 5-Methylthioadenosine [cytosol] + N-3-aminopropyl-1,5-diaminopentane [cytosol]

9. L hydroxyproline reductase  NAD, EC 1.5.1.12, 1.5.1.2
   Nicotinamide adenine dinucleotide + Trans 4 Hydroxy L proline C5H9NO3 → 2 H+ + Nicotinamide adenine dinucleotide - reduced + L 1 Pyrroline 3 hydroxy 5 carboxylate C5H6NO3  (cytosol) Closed in the default model.

10. L-1-pyrroline-3-hydroxy-5-carboxylate dehydrogenase, EC 1.2.1.88, 1.5.1, 1.5.1.12
   2 H2O + Nicotinamide adenine dinucleotide + L 1 Pyrroline 3 hydroxy 5 carboxylate C5H6NO3 → H+ + Nicotinamide adenine dinucleotide - reduced + L erythro 4 Hydroxyglutamate C5H8NO5  (cytosol) Closed in the default model.

11. L-1-pyrroline-3-hydroxy-5-carboxylate dehydrogenase, EC 1.2.1.88, 1.5.1, 1.5.1.12
   2 H2O [cytosol] + Nicotinamide adenine dinucleotide [cytosol] + L 1 Pyrroline 3 hydroxy 5 carboxylate C5H6NO3 [cytosol] + 1.43142e-05 prot_Q8NU48 → H+ [cytosol] + Nicotinamide adenine dinucleotide - reduced [cytosol] + L erythro 4 Hydroxyglutamate C5H8NO5 [cytosol]

12. L hydroxyproline reductase  NADP, EC 1.5.1.12, 1.5.1.2
   Nicotinamide adenine dinucleotide phosphate + Trans 4 Hydroxy L proline C5H9NO3 → 2 H+ + Nicotinamide adenine dinucleotide phosphate - reduced + L 1 Pyrroline 3 hydroxy 5 carboxylate C5H6NO3  (cytosol) Closed in the default model.

13. N4 AcetylaminobutanalNAD oxidoreductase, EC 1.2.1.3
   H2O + Nicotinamide adenine dinucleotide + N4 Acetylaminobutanal C6H11NO2 → 2 H+ + Nicotinamide adenine dinucleotide - reduced + 4 Acetamidobutanoate C6H10NO3  (cytosol) Closed in the default model.

14. Putrescine:oxygen oxidoreductase (deaminating), EC 1.4.3.10, 1.4.3.22, 1.4.3.6
   H2O + O2 + Putrescine → Ammonium + Hydrogen peroxide + 4-Aminobutanal  (cytosol) Closed in the default model.

15. Aminobutyraldehyde dehydrogenase, EC 1.2.1.-, 1.2.1.19, 1.2.1.3
   H2O + Nicotinamide adenine dinucleotide + 4-Aminobutanal → 2 H+ + Nicotinamide adenine dinucleotide - reduced + 4-Aminobutanoate  (cytosol) Closed in the default model.

16. 4-aminobutyrate transaminase, EC 2.6.1.19
   2-Oxoglutarate [cytosol] + 4-Aminobutanoate [cytosol] + 7.36811e-05 prot_Q8NT35 → L-Glutamate [cytosol] + Succinic semialdehyde [cytosol]

17. Glutamate 5-kinase, EC 2.7.2.11
   ATP [cytosol] + L-Glutamate [cytosol] + 6.4823e-06 prot_P0C1E2 → ADP [cytosol] + L-Glutamate 5-phosphate [cytosol]

18. Glutamate 5 semialdehyde dehydrogenase, EC 1.2.1.41
   H+ + Nicotinamide adenine dinucleotide - reduced + L-Glutamate 5-phosphate → Phosphate + Nicotinamide adenine dinucleotide + L-Glutamate 5-semialdehyde  (cytosol)

19. Glutamate-5-semialdehyde dehydrogenase, EC 1.2.1.41
   H+ [cytosol] + Nicotinamide adenine dinucleotide phosphate - reduced [cytosol] + L-Glutamate 5-phosphate [cytosol] + 0.000194727 prot_P0C1E0 → Phosphate [cytosol] + Nicotinamide adenine dinucleotide phosphate [cytosol] + L-Glutamate 5-semialdehyde [cytosol]

20. N-acetylglutamate synthase, EC 2.3.1.1
   Acetyl-CoA [cytosol] + L-Glutamate [cytosol] + 1.59982e-06 prot_Q59280 → H+ [cytosol] + Coenzyme A [cytosol] + N-Acetyl-L-glutamate [cytosol]

21. Acetylglutamate kinase, EC 2.7.2.8
   ATP [cytosol] + N-Acetyl-L-glutamate [cytosol] + 6.15915e-06 prot_Q59281 → ADP [cytosol] + N-Acetyl-L-glutamyl 5-phosphate [cytosol]

22. N-acetylglutamate synthase, EC 2.3.1.1
   Acetyl-CoA [cytosol] + L-Glutamate [cytosol] + 2.63439e-05 prot_Q8NM40 → H+ [cytosol] + Coenzyme A [cytosol] + N-Acetyl-L-glutamate [cytosol]

23. Succinate-semialdehyde dehydrogenase (NAD), EC 1.2.1.16, 1.2.1.24
   H2O + Nicotinamide adenine dinucleotide + Succinic semialdehyde → 2 H+ + Succinate + Nicotinamide adenine dinucleotide - reduced  (cytosol) Closed in the default model.

24. Succinate-semialdehyde dehydrogenase (NADP), EC 1.2.1.16, 1.2.1.79
   H2O [cytosol] + Nicotinamide adenine dinucleotide phosphate [cytosol] + Succinic semialdehyde [cytosol] + 2.08874e-05 prot_Q8NU89 → 2 H+ [cytosol] + Succinate [cytosol] + Nicotinamide adenine dinucleotide phosphate - reduced [cytosol]

25. Succinate-semialdehyde dehydrogenase (NAD), EC 1.2.1.16, 1.2.1.24
   H2O [cytosol] + Nicotinamide adenine dinucleotide [cytosol] + Succinic semialdehyde [cytosol] + 2.08874e-05 prot_Q8NU89 → 2 H+ [cytosol] + Succinate [cytosol] + Nicotinamide adenine dinucleotide - reduced [cytosol]

26. Succinate-semialdehyde dehydrogenase (NADP), EC 1.2.1.16, 1.2.1.79
   H2O [cytosol] + Nicotinamide adenine dinucleotide phosphate [cytosol] + Succinic semialdehyde [cytosol] + 6.42721e-05 prot_Q8NT34 → 2 H+ [cytosol] + Succinate [cytosol] + Nicotinamide adenine dinucleotide phosphate - reduced [cytosol]

27. Succinate-semialdehyde dehydrogenase (NAD), EC 1.2.1.16, 1.2.1.24
   H2O [cytosol] + Nicotinamide adenine dinucleotide [cytosol] + Succinic semialdehyde [cytosol] + 6.42721e-05 prot_Q8NT34 → 2 H+ [cytosol] + Succinate [cytosol] + Nicotinamide adenine dinucleotide - reduced [cytosol]

28. Succinate-semialdehyde dehydrogenase (NADP), EC 1.2.1.16, 1.2.1.79
   H2O [cytosol] + Nicotinamide adenine dinucleotide phosphate [cytosol] + Succinic semialdehyde [cytosol] + 7.10756e-05 prot_Q8NM66 → 2 H+ [cytosol] + Succinate [cytosol] + Nicotinamide adenine dinucleotide phosphate - reduced [cytosol]

29. Succinate-semialdehyde dehydrogenase (NAD), EC 1.2.1.16, 1.2.1.24
   H2O [cytosol] + Nicotinamide adenine dinucleotide [cytosol] + Succinic semialdehyde [cytosol] + 7.10756e-05 prot_Q8NM66 → 2 H+ [cytosol] + Succinate [cytosol] + Nicotinamide adenine dinucleotide - reduced [cytosol]

30. Aminobutyraldehyde dehydrogenase, EC 1.2.1.-, 1.2.1.19, 1.2.1.3
   H2O [cytosol] + Nicotinamide adenine dinucleotide [cytosol] + 4-Aminobutanal [cytosol] + 1.976e-05 prot_Q8NSW9 → 2 H+ [cytosol] + Nicotinamide adenine dinucleotide - reduced [cytosol] + 4-Aminobutanoate [cytosol]

31. Aminobutyraldehyde dehydrogenase, EC 1.2.1.-, 1.2.1.19, 1.2.1.3
   H2O [cytosol] + Nicotinamide adenine dinucleotide [cytosol] + 4-Aminobutanal [cytosol] + 8.64281e-07 prot_Q8NMB0 → 2 H+ [cytosol] + Nicotinamide adenine dinucleotide - reduced [cytosol] + 4-Aminobutanoate [cytosol]

32. Putrescine Transaminase, EC 2.6.1.29, 2.6.1.82
   2-Oxoglutarate + Putrescine → L-Glutamate + 4-Aminobutanal  (cytosol)

33. Acetylornithine transaminase, EC 2.6.1.11
   2-Oxoglutarate [cytosol] + N2-Acetyl-L-ornithine [cytosol] + 8.87741e-06 prot_Q59282 → N-Acetyl-L-glutamate 5-semialdehyde [cytosol] + L-Glutamate [cytosol]

34. N-acetylornithine deacetylase
   H2O + N-Acetyl-L-glutamate 5-semialdehyde → Acetate + L-Glutamate 5-semialdehyde  (cytosol)

35. N-acetyl-g-glutamyl-phosphate reductase, EC 1.2.1.38
   Phosphate [cytosol] + Nicotinamide adenine dinucleotide phosphate [cytosol] + N-Acetyl-L-glutamate 5-semialdehyde [cytosol] + 1.51921e-05 prot_Q59279 → H+ [cytosol] + N-Acetyl-L-glutamyl 5-phosphate [cytosol] + Nicotinamide adenine dinucleotide phosphate - reduced [cytosol]

36. L hydroxyproline reductase  NAD, EC 1.5.1.12, 1.5.1.2
   Nicotinamide adenine dinucleotide [cytosol] + Trans 4 Hydroxy L proline C5H9NO3 [cytosol] + 7.92989e-06 prot_P0C1E4 → 2 H+ [cytosol] + Nicotinamide adenine dinucleotide - reduced [cytosol] + L 1 Pyrroline 3 hydroxy 5 carboxylate C5H6NO3 [cytosol]

37. L hydroxyproline reductase  NADP, EC 1.5.1.12, 1.5.1.2
   Nicotinamide adenine dinucleotide phosphate [cytosol] + Trans 4 Hydroxy L proline C5H9NO3 [cytosol] + 7.92989e-06 prot_P0C1E4 → 2 H+ [cytosol] + Nicotinamide adenine dinucleotide phosphate - reduced [cytosol] + L 1 Pyrroline 3 hydroxy 5 carboxylate C5H6NO3 [cytosol]

38. Putrescine:oxygen oxidoreductase (deaminating), EC 1.4.3.10, 1.4.3.22, 1.4.3.6
   H2O [cytosol] + O2 [cytosol] + Putrescine [cytosol] + 2.73879e-06 prot_Q8NTS9 → Ammonium [cytosol] + Hydrogen peroxide [cytosol] + 4-Aminobutanal [cytosol]

39. Aminopeptidase (pro-gly)
   H2O [cytosol] + L-Prolinylglycine [cytosol] + 2.20827e-05 prot_Q8NMY7 → Glycine [cytosol] + L-Proline [cytosol]

40. Proline dehydrogenase, EC 1.5.-.-, 1.5.99.8
   Flavin adenine dinucleotide oxidized [cytosol] + L-Proline [cytosol] + 1.43142e-05 prot_Q8NU48 → H+ [cytosol] + Flavin adenine dinucleotide reduced [cytosol] + 1-Pyrroline-5-carboxylate [cytosol]

41. 1-pyrroline-5-carboxylate dehydrogenase, EC 1.2.1.88, 1.5.1.12
   2 H2O [cytosol] + Nicotinamide adenine dinucleotide [cytosol] + 1-Pyrroline-5-carboxylate [cytosol] + 1.43142e-05 prot_Q8NU48 → H+ [cytosol] + Nicotinamide adenine dinucleotide - reduced [cytosol] + L-Glutamate [cytosol]

42. Pyrroline-5-carboxylate reductase, EC 1.5.1.2
   2 H+ [cytosol] + Nicotinamide adenine dinucleotide phosphate - reduced [cytosol] + 1-Pyrroline-5-carboxylate [cytosol] + 7.92989e-06 prot_P0C1E4 → Nicotinamide adenine dinucleotide phosphate [cytosol] + L-Proline [cytosol]

43. Carbamoyl-phosphate synthase (glutamine-hydrolysing), EC 6.3.5.5
   2 ATP [cytosol] + Bicarbonate [cytosol] + H2O [cytosol] + L-Glutamine [cytosol] + 4.8284e-05 prot_P58939 → 2 H+ [cytosol] + 2 ADP [cytosol] + Phosphate [cytosol] + L-Glutamate [cytosol] + Carbamoyl phosphate [cytosol]

44. Ornithine carbamoyltransferase, EC 2.1.3.3
   Ornithine [cytosol] + Carbamoyl phosphate [cytosol] + 0.00275027 prot_Q59283 → H+ [cytosol] + Phosphate [cytosol] + L-Citrulline [cytosol]

45. Argininosuccinate synthase, EC 6.3.4.5
   ATP [cytosol] + L-Aspartate [cytosol] + L-Citrulline [cytosol] + 3.72007e-05 prot_O85176 → H+ [cytosol] + AMP [cytosol] + Diphosphate [cytosol] + N(omega)-(L-Arginino)succinate [cytosol]

46. Argininosuccinate lyase, EC 4.3.2.1
   N(omega)-(L-Arginino)succinate [cytosol] + 1.51446e-06 prot_O88101 → Fumarate [cytosol] + L-Arginine [cytosol]

47. N4 AcetylaminobutanalNAD oxidoreductase, EC 1.2.1.3
   H2O [cytosol] + Nicotinamide adenine dinucleotide [cytosol] + N4 Acetylaminobutanal C6H11NO2 [cytosol] + 1.976e-05 prot_Q8NSW9 → 2 H+ [cytosol] + Nicotinamide adenine dinucleotide - reduced [cytosol] + 4 Acetamidobutanoate C6H10NO3 [cytosol]

48. Aminopeptidase (pro-gly)
   H2O [cytosol] + L-Prolinylglycine [cytosol] + 2.91946e-05 prot_Q8NNJ4 → Glycine [cytosol] + L-Proline [cytosol]

49. Carbamoyl-phosphate synthase (glutamine-hydrolysing), EC 6.3.5.5
   2 ATP [cytosol] + Bicarbonate [cytosol] + H2O [cytosol] + L-Glutamine [cytosol] + 4.9789e-05 prot_P58893 → 2 H+ [cytosol] + 2 ADP [cytosol] + Phosphate [cytosol] + L-Glutamate [cytosol] + Carbamoyl phosphate [cytosol]

50. N4 AcetylaminobutanalNAD oxidoreductase, EC 1.2.1.3
   H2O [cytosol] + Nicotinamide adenine dinucleotide [cytosol] + N4 Acetylaminobutanal C6H11NO2 [cytosol] + 8.64281e-07 prot_Q8NMB0 → 2 H+ [cytosol] + Nicotinamide adenine dinucleotide - reduced [cytosol] + 4 Acetamidobutanoate C6H10NO3 [cytosol]